One subsystem of Path2Models BMID000000141832, a genome-scale metabolic model of Leptospira interrogans serogroup Icterohaemorrhagiae serovar Lai (strain 56601): 9 reactions and 14 genes.
The model assigns no subsystems; reactions are grouped by the KEGG pathway of their KEGG reaction, so a group may be only a fragment of its pathway. Arrows are two-way because the pipeline did not curate directions.

reaction | equation | compartment | EC | gene rule | PMID
L-Glutamate:ammonia ligase (ADP-forming) | H(+) + L-glutamine zwitterion + ADP + phosphate <-> NH4(+) + ATP + L-glutamate | intracellular | 6.3.1.2 | LA_1313 or MetaCyc_GJBB_1053_MONOMER | -
L-Glutamate:NADP+ oxidoreductase (transaminating) | H(+) + 2-oxoglutarate + L-glutamine zwitterion + NADPH <-> NADP(+) + 2 L-glutamate | intracellular | 1.4.1.13 | LA_0956 or LA_2130 or MetaCyc_GJBB_773_MONOMER | -
L-glutamate:NAD+ oxidoreductase (transaminating) | H(+) + NADH(2-) + 2-oxoglutarate + L-glutamine zwitterion <-> NAD(+) + 2 L-glutamate | intracellular | 1.4.1.14 | LA_0956 or LA_2130 or MetaCyc_GJBB_773_MONOMER | -
L-glutamate:ferredoxin oxidoreductase (transaminating) | 2 H(+) + 2 reduced ferredoxin + 2-oxoglutarate + L-glutamine zwitterion <-> 2 oxidized ferredoxin + 2 L-glutamate | intracellular | 1.4.7.1 | LB_286 or MetaCyc_GJBB_773_MONOMER or MetaCyc_GJBB_3685_MONOMER | -
L-glutamate:NAD+ oxidoreductase (deaminating) | H2O + NAD(+) + L-glutamate <-> H(+) + NADH(2-) + NH4(+) + 2-oxoglutarate | intracellular | 1.4.1.2, 1.4.1.3, 1.4.1.4 | LA_0956 or LA_2130 | -
L-Glutamate:NADP+ oxidoreductase (deaminating) | H2O + NADP(+) + L-glutamate <-> H(+) + NH4(+) + 2-oxoglutarate + NADPH | intracellular | 1.4.1.13, 1.4.1.2, 1.4.1.3, 1.4.1.4 | LA_0956 or LA_2130 or MetaCyc_GJBB_773_MONOMER | -
Carbon-dioxide:ammonia ligase (ADP-forming,carbamate-phosphorylating) | 3 H(+) + carbamoyl phosphate(2-) + 2 ADP + phosphate <-> CO(2) + NH4(+) + H2O + 2 ATP | intracellular | 6.3.4.16 | MetaCyc_GJBB_585_MONOMER or MetaCyc_GJBB_998_MONOMER | -
carbonate hydro-lyase (carbon-dioxide-forming) | H(+) + bicarbonate <-> CO(2) + H2O | intracellular | 1.6.5.4, 4.2.1.1 | LA_0579 or MetaCyc_GJBB_475_MONOMER or MetaCyc_GJBB_1382_MONOMER or MetaCyc_GJBB_3193_MONOMER | -
ethylnitronate:oxygen 2-oxidoreductase (nitrite-forming) | H(+) + nitrite + H2O + flavin mononucleotide + acetaldehyde <-> FMNH2 + nitroethane + dioxygen | intracellular | 1.13.12.16 | LA_2727 | -

Subsystem: Nitrogen metabolism